One subsystem of AGORA2 Streptococcus mutans TCI 145, a genome-scale metabolic model of Streptococcus mutans TCI 145, version 2.01: 17 reactions and 21 genes.

1. 5aizc decarboxylase, EC 4.1.1.21
   5-amino-1-(5-phospho-D-ribosyl)imidazole-4-carboxylate + H+ → 5-amino-1-(5-phospho-D-ribosyl)imidazole + CO2  (cytosol)
   Genes: (K7A_RS0100255 and K7A_RS0100260) or K7A_RS0100260 or K7A_RS0100255

2. 5-Hydroxyisourate amidohydrolase
   5-Hydroxyisourate + H2O ⇌ 5-Hydroxy-2-oxo-4-ureido-2,5-dihydro-1H-imidazole-5-carboxylate + H+  (cytosol)
   Genes: WP_002272585.1 or K7A_RS0105430

3. Adenosine Deaminase, EC 3.5.4.4
   Adenosine + H2O + H+ → Inosine + Ammonium  (cytosol)
   Genes: K7A_RS0105800 or WP_002265184.1

4. Purine-Nucleoside Phosphorylase (Inosine), EC 2.4.2.1, 2.4.2.15
   Inosine + phosphate ⇌ Hypoxanthine + alpha-D-Ribose 1-phosphate  (cytosol)
   Genes: (K7A_RS0105500 or K7A_RS0105510) or (WP_002263785.1 or WP_002264102.1 or WP_002289755.1)

5. Purine-Nucleoside Phosphorylase (Deoxyinosine), EC 2.4.2.1, 2.4.2.4
   Deoxyinosine + phosphate ⇌ 2-Deoxy-D-ribose 1-phosphate + Hypoxanthine  (cytosol)
   Genes: (K7A_RS0105500 or K7A_RS0105510) or (WP_002263785.1 or WP_002289755.1 or WP_002264102.1)

6. Purine-Nucleoside Phosphorylase (Deoxyadenosine), EC 2.4.2.1
   2-deoxyadenosine + phosphate ⇌ 2-Deoxy-D-ribose 1-phosphate + Adenine  (cytosol)
   Genes: (K7A_RS0105500 or K7A_RS0105510) or (WP_002264102.1 or WP_002289755.1 or WP_002263785.1)

7. Purine-Nucleoside Phosphorylase (Deoxyguanosine), EC 2.4.2.1, 2.4.2.4
   Deoxyguanosine + phosphate ⇌ 2-Deoxy-D-ribose 1-phosphate + Guanine  (cytosol)
   Genes: (K7A_RS0105510 or K7A_RS0105500) or (WP_002264102.1 or WP_002289755.1 or WP_002263785.1)

8. Guanine Deaminase, EC 3.5.4.3
   Guanine + H2O + H+ → Ammonium + Xanthine  (cytosol)
   Genes: K7A_RS0105800 or WP_002265184.1

9. Xanthine hydrolysis
   H2O + Xanthine ⇌ 5-Ureido-4-imidazole carboxylate + H+  (cytosol)
   Genes: K7A_RS0105455

10. 5-Ureido-4-imidazole carboxylate hydrolase
   5-Ureido-4-imidazole carboxylate + H2O + 2 H+ ⇌ 4-Amino-5-imidazolecarboxylic acid + CO2 + Ammonium  (cytosol)
   Genes: K7A_RS0101140 or WP_002273609.1

11. Xanthine phosphoribosyltransferase, reversible, EC 2.4.2.22, 2.4.2.8
   Diphosphate + Xanthosine 5-phosphate ⇌ 5-Phospho-alpha-D-ribose 1-diphosphate + Xanthine  (cytosol)
   Genes: hpt or K7A_RS0100060

12. Purine-Nucleoside Phosphorylase (Guanosine), EC 2.4.2.1, 2.4.2.15
   Guanosine + phosphate ⇌ Guanine + alpha-D-Ribose 1-phosphate  (cytosol)
   Genes: (K7A_RS0105500 or K7A_RS0105510) or (WP_002263785.1 or WP_002289755.1 or WP_002264102.1)

13. Purine nucleoside:orthophosphate ribosyltransferase
   Nebularine + phosphate ⇌ Purine + alpha-D-Ribose 1-phosphate  (cytosol)
   Genes: WP_002263785.1 or WP_002289755.1 or WP_002264102.1

14. Urate-3-ribonucleoside:orthophosphate D-ribosyltransferase
   phosphate + Urate-3-ribonucleoside ⇌ alpha-D-Ribose 1-phosphate + Urate  (cytosol)
   Genes: WP_019804513.1 or K7A_RS0105055

15. N-Formiminoglycine hydroxylase
   N-Formimidoylglycine ⇌ 4-Imidazolone + H2O + H+  (cytosol)
   Genes: K7A_RS0105455

16. 5-Nucleotidase (IMP), EC 3.1.3.5, 3.1.3.99
   H2O + IMP → Inosine + phosphate  (cytosol)
   Genes: K7A_RS0105425 or WP_019320717.1 or WP_032497963.1

17. Ureidoglycine aminohydrolase, EC 3.5.3.26
   H2O + Ureidoglycine ⇌ Ammonium + (-)-Ureidoglycolate  (cytosol)
   Genes: K7A_RS0101140 or WP_002273609.1

Subsystem: Purine catabolism